Path2Models BMID000000142744: D-Glutamine and D-glutamate metabolism
Organism: Mesotoga prima MesG1.Ag.4.2
6 reactions and 9 genes.
The model assigns no subsystems; reactions are grouped by the KEGG pathway of their KEGG reaction, so a group may be only a fragment of its pathway. Arrows are two-way because the pipeline did not curate directions.

1. UDP-N-acetylmuramoyl-L-alanine:D-glutamate ligase(ADP-forming) (MNXR5205_i), EC 6.3.2.9
   H(+) + ADP + phosphate + UDP-N-acetylmuramoyl-L-alanyl-D-glutamate(4-) <=> UDP-N-acetylmuramoyl-L-alaninate(3-) + ATP + D-glutamate  (intracellular)
   Genes: murD

2. glutamate racemase (MNXR31606_i), EC 5.1.1.3
   L-glutamate <=> D-glutamate  (intracellular)
   Genes: murI

3. UDP-N-acetylmuramate:L-alanine ligase (ADP-forming) (MNXR55986_i), EC 6.3.2.8
   H(+) + UDP-N-acetylmuramoyl-L-alaninate(3-) + ADP + phosphate <=> ATP + L-alanine zwitterion + UDP-N-acetyl-alpha-D-muramate  (intracellular)
   Genes: murC

4. L-Glutamine amidohydrolase (MNXR32746_i), EC 1.4.1.13, 1.4.7.1, 3.5.1.2, 3.5.1.38, 4.3.3.6, 6.3.5.4, 6.3.5.5
   H2O + L-glutamine zwitterion <=> NH4(+) + L-glutamate  (intracellular)
   Genes: glnA

5. L-glutamate:NAD+ oxidoreductase (deaminating) (MNXR32818_i), EC 1.4.1.2, 1.4.1.3, 1.4.1.4
   H2O + NAD(+) + L-glutamate <=> H(+) + NADH(2-) + NH4(+) + 2-oxoglutarate  (intracellular)
   Genes: THEBA_RS07430 or gltA or THEBA_RS02340 or aspC or THEBA_RS09085

6. L-Glutamate:NADP+ oxidoreductase (deaminating) (MNXR33333_i), EC 1.4.1.13, 1.4.1.2, 1.4.1.3, 1.4.1.4
   H2O + NADP(+) + L-glutamate <=> H(+) + NH4(+) + 2-oxoglutarate + NADPH  (intracellular)
   Genes: THEBA_RS07430 or gltA or THEBA_RS02340 or aspC or THEBA_RS09085